A KEGG organism pathway
Organism: Xanthomonas citri pv. citri UI7 (Prokaryotes > Bacteria > other Gammaproteobacteria > Xanthomonas) (part 1 of 8)
The steps and any description are KEGG's general ones. This genome's genes are matched to them by orthology.

[Reaction sequence 1]
1) Acetyl-[acyl-carrier protein] + Malonyl-[acyl-carrier protein] <=> Acetoacetyl-[acp]. Acetyl-[acyl-carrier protein] + Malonyl-[acyl-carrier protein] <=> Acetoacetyl-[acp] + CO2 + Acyl-carrier protein (R04355, EC 2.3.1.179, 2.3.1.41). Catalysed by 3-oxoacyl-[acyl-carrier-protein] synthase I: J159_03782, J159_04213; 3-oxoacyl-[acyl-carrier-protein] synthase II: J159_01260.
2) Acetoacetyl-[acp] <=> (3R)-3-Hydroxybutanoyl-[acyl-carrier protein]. (3R)-3-Hydroxybutanoyl-[acyl-carrier protein] + NADP+ <=> Acetoacetyl-[acp] + NADPH + H+ (R04533, EC 1.1.1.100). Catalysed by 3-oxoacyl-[acyl-carrier protein] reductase: J159_00196, J159_00503, J159_01258, J159_02276, J159_04218.
3) (3R)-3-Hydroxybutanoyl-[acyl-carrier protein] <=> But-2-enoyl-[acyl-carrier protein]. (3R)-3-Hydroxybutanoyl-[acyl-carrier protein] <=> But-2-enoyl-[acyl-carrier protein] + H2O (R04428, EC 4.2.1.59). Catalysed by 3-hydroxyacyl-[acyl-carrier protein] dehydratase / trans-2-decenoyl-[acyl-carrier protein] isomerase: J159_03781; 3-hydroxyacyl-[acyl-carrier-protein] dehydratase: J159_01552.
4) But-2-enoyl-[acyl-carrier protein] <=> Butyryl-[acp]. Butyryl-[acp] + NAD+ <=> But-2-enoyl-[acyl-carrier protein] + NADH + H+ (R04429, EC 1.3.1.9). Catalysed by enoyl-[acyl-carrier protein] reductase / trans-2-enoyl-CoA reductase (NAD+): J159_00254.
5) Butyryl-[acp] + Malonyl-[acyl-carrier protein] <=> 3-Oxohexanoyl-[acp]. Butyryl-[acp] + Malonyl-[acyl-carrier protein] <=> 3-Oxohexanoyl-[acp] + CO2 + Acyl-carrier protein (R04952, EC 2.3.1.179, 2.3.1.41). Catalysed by 3-oxoacyl-[acyl-carrier-protein] synthase I: J159_03782, J159_04213; 3-oxoacyl-[acyl-carrier-protein] synthase II: J159_01260.
6) 3-Oxohexanoyl-[acp] <=> (3R)-3-Hydroxyhexanoyl-[acyl-carrier protein]. (3R)-3-Hydroxyhexanoyl-[acyl-carrier protein] + NADP+ <=> 3-Oxohexanoyl-[acp] + NADPH + H+ (R04953, EC 1.1.1.100). Catalysed by 3-oxoacyl-[acyl-carrier protein] reductase: J159_00196, J159_00503, J159_01258, J159_02276, J159_04218.
7) (3R)-3-Hydroxyhexanoyl-[acyl-carrier protein] <=> trans-Hex-2-enoyl-[acp]. (3R)-3-Hydroxyhexanoyl-[acyl-carrier protein] <=> trans-Hex-2-enoyl-[acp] + H2O (R04954, EC 4.2.1.59). Catalysed by 3-hydroxyacyl-[acyl-carrier protein] dehydratase / trans-2-decenoyl-[acyl-carrier protein] isomerase: J159_03781; 3-hydroxyacyl-[acyl-carrier-protein] dehydratase: J159_01552.
8) trans-Hex-2-enoyl-[acp] <=> Hexanoyl-[acp]. Hexanoyl-[acp] + NAD+ <=> trans-Hex-2-enoyl-[acp] + NADH + H+ (R04955, EC 1.3.1.9). Catalysed by enoyl-[acyl-carrier protein] reductase / trans-2-enoyl-CoA reductase (NAD+): J159_00254.
9) Hexanoyl-[acp] + Malonyl-[acyl-carrier protein] <=> 3-Oxooctanoyl-[acp]. Hexanoyl-[acp] + Malonyl-[acyl-carrier protein] <=> 3-Oxooctanoyl-[acp] + CO2 + Acyl-carrier protein (R04957, EC 2.3.1.179, 2.3.1.41). Catalysed by 3-oxoacyl-[acyl-carrier-protein] synthase I: J159_03782, J159_04213; 3-oxoacyl-[acyl-carrier-protein] synthase II: J159_01260.
10) 3-Oxooctanoyl-[acp] <=> (3R)-3-Hydroxyoctanoyl-[acyl-carrier protein]. (3R)-3-Hydroxyoctanoyl-[acyl-carrier protein] + NADP+ <=> 3-Oxooctanoyl-[acp] + NADPH + H+ (R04536, EC 1.1.1.100). Catalysed by 3-oxoacyl-[acyl-carrier protein] reductase: J159_00196, J159_00503, J159_01258, J159_02276, J159_04218.
11) (3R)-3-Hydroxyoctanoyl-[acyl-carrier protein] <=> trans-Oct-2-enoyl-[acp]. (3R)-3-Hydroxyoctanoyl-[acyl-carrier protein] <=> trans-Oct-2-enoyl-[acp] + H2O (R04537, EC 4.2.1.59). Catalysed by 3-hydroxyacyl-[acyl-carrier protein] dehydratase / trans-2-decenoyl-[acyl-carrier protein] isomerase: J159_03781; 3-hydroxyacyl-[acyl-carrier-protein] dehydratase: J159_01552.
12) trans-Oct-2-enoyl-[acp] <=> Octanoyl-[acp]. Octanoyl-[acp] + NAD+ <=> trans-Oct-2-enoyl-[acp] + NADH + H+ (R04958, EC 1.3.1.9). Catalysed by enoyl-[acyl-carrier protein] reductase / trans-2-enoyl-CoA reductase (NAD+): J159_00254.
13) Octanoyl-[acp] + Malonyl-[acyl-carrier protein] <=> 3-Oxodecanoyl-[acp]. Octanoyl-[acp] + Malonyl-[acyl-carrier protein] <=> 3-Oxodecanoyl-[acp] + CO2 + Acyl-carrier protein (R04960, EC 2.3.1.179, 2.3.1.41). Catalysed by 3-oxoacyl-[acyl-carrier-protein] synthase I: J159_03782, J159_04213; 3-oxoacyl-[acyl-carrier-protein] synthase II: J159_01260.
14) 3-Oxodecanoyl-[acp] <=> (3R)-3-Hydroxydecanoyl-[acyl-carrier protein]. (3R)-3-Hydroxydecanoyl-[acyl-carrier protein] + NADP+ <=> 3-Oxodecanoyl-[acp] + NADPH (R04534, EC 1.1.1.100). Catalysed by 3-oxoacyl-[acyl-carrier protein] reductase: J159_00196, J159_00503, J159_01258, J159_02276, J159_04218.
15) (3R)-3-Hydroxydecanoyl-[acyl-carrier protein] <=> trans-Dec-2-enoyl-[acp]. (3R)-3-Hydroxydecanoyl-[acyl-carrier protein] <=> trans-Dec-2-enoyl-[acp] + H2O (R04535, EC 4.2.1.59). Catalysed by 3-hydroxyacyl-[acyl-carrier protein] dehydratase / trans-2-decenoyl-[acyl-carrier protein] isomerase: J159_03781; 3-hydroxyacyl-[acyl-carrier-protein] dehydratase: J159_01552.
16) trans-Dec-2-enoyl-[acp] <=> Decanoyl-[acp]. Decanoyl-[acp] + NAD+ <=> trans-Dec-2-enoyl-[acp] + NADH + H+ (R04961, EC 1.3.1.9). Catalysed by enoyl-[acyl-carrier protein] reductase / trans-2-enoyl-CoA reductase (NAD+): J159_00254.
17) Decanoyl-[acp] + Malonyl-[acyl-carrier protein] <=> 3-Oxododecanoyl-[acp]. Decanoyl-[acp] + Malonyl-[acyl-carrier protein] <=> 3-Oxododecanoyl-[acp] + CO2 + Acyl-carrier protein (R04963, EC 2.3.1.179, 2.3.1.41). Catalysed by 3-oxoacyl-[acyl-carrier-protein] synthase I: J159_03782, J159_04213; 3-oxoacyl-[acyl-carrier-protein] synthase II: J159_01260.
18) 3-Oxododecanoyl-[acp] <=> (3R)-3-Hydroxydodecanoyl-[acyl-carrier protein]. (3R)-3-Hydroxydodecanoyl-[acyl-carrier protein] + NADP+ <=> 3-Oxododecanoyl-[acp] + NADPH + H+ (R04964, EC 1.1.1.100). Catalysed by 3-oxoacyl-[acyl-carrier protein] reductase: J159_00196, J159_00503, J159_01258, J159_02276, J159_04218.
19) (3R)-3-Hydroxydodecanoyl-[acyl-carrier protein] <=> trans-Dodec-2-enoyl-[acp]. (3R)-3-Hydroxydodecanoyl-[acyl-carrier protein] <=> trans-Dodec-2-enoyl-[acp] + H2O (R04965, EC 4.2.1.59). Catalysed by 3-hydroxyacyl-[acyl-carrier protein] dehydratase / trans-2-decenoyl-[acyl-carrier protein] isomerase: J159_03781; 3-hydroxyacyl-[acyl-carrier-protein] dehydratase: J159_01552.
20) trans-Dodec-2-enoyl-[acp] <=> Dodecanoyl-[acyl-carrier protein]. Dodecanoyl-[acyl-carrier protein] + NAD+ <=> trans-Dodec-2-enoyl-[acp] + NADH + H+ (R04724, EC 1.3.1.9). Catalysed by enoyl-[acyl-carrier protein] reductase / trans-2-enoyl-CoA reductase (NAD+): J159_00254.
21) Dodecanoyl-[acyl-carrier protein] + Malonyl-[acyl-carrier protein] <=> 3-Oxotetradecanoyl-[acp]. Dodecanoyl-[acyl-carrier protein] + Malonyl-[acyl-carrier protein] <=> 3-Oxotetradecanoyl-[acp] + CO2 + Acyl-carrier protein (R04726, EC 2.3.1.179, 2.3.1.41). Catalysed by 3-oxoacyl-[acyl-carrier-protein] synthase I: J159_03782, J159_04213; 3-oxoacyl-[acyl-carrier-protein] synthase II: J159_01260.
22) 3-Oxotetradecanoyl-[acp] <=> (3R)-3-Hydroxytetradecanoyl-[acyl-carrier protein]. (3R)-3-Hydroxytetradecanoyl-[acyl-carrier protein] + NADP+ <=> 3-Oxotetradecanoyl-[acp] + NADPH + H+ (R04566, EC 1.1.1.100). Catalysed by 3-oxoacyl-[acyl-carrier protein] reductase: J159_00196, J159_00503, J159_01258, J159_02276, J159_04218.
23) (3R)-3-Hydroxytetradecanoyl-[acyl-carrier protein] <=> trans-Tetradec-2-enoyl-[acp]. (3R)-3-Hydroxytetradecanoyl-[acyl-carrier protein] <=> trans-Tetradec-2-enoyl-[acp] + H2O (R04568, EC 4.2.1.59). Catalysed by 3-hydroxyacyl-[acyl-carrier protein] dehydratase / trans-2-decenoyl-[acyl-carrier protein] isomerase: J159_03781; 3-hydroxyacyl-[acyl-carrier-protein] dehydratase: J159_01552.
24) trans-Tetradec-2-enoyl-[acp] <=> Tetradecanoyl-[acp]. Tetradecanoyl-[acp] + NAD+ <=> trans-Tetradec-2-enoyl-[acp] + NADH + H+ (R04966, EC 1.3.1.9). Catalysed by enoyl-[acyl-carrier protein] reductase / trans-2-enoyl-CoA reductase (NAD+): J159_00254.
25) Tetradecanoyl-[acp] + Malonyl-[acyl-carrier protein] <=> 3-Oxohexadecanoyl-[acp]. Tetradecanoyl-[acp] + Malonyl-[acyl-carrier protein] <=> 3-Oxohexadecanoyl-[acp] + CO2 + Acyl-carrier protein (R04968, EC 2.3.1.179, 2.3.1.41). Catalysed by 3-oxoacyl-[acyl-carrier-protein] synthase I: J159_03782, J159_04213; 3-oxoacyl-[acyl-carrier-protein] synthase II: J159_01260.
26) 3-Oxohexadecanoyl-[acp] <=> (3R)-3-Hydroxypalmitoyl-[acyl-carrier protein]. (3R)-3-Hydroxypalmitoyl-[acyl-carrier protein] + NADP+ <=> 3-Oxohexadecanoyl-[acp] + NADPH + H+ (R04543, EC 1.1.1.100). Catalysed by 3-oxoacyl-[acyl-carrier protein] reductase: J159_00196, J159_00503, J159_01258, J159_02276, J159_04218.
27) (3R)-3-Hydroxypalmitoyl-[acyl-carrier protein] <=> trans-Hexadec-2-enoyl-[acp]. (3R)-3-Hydroxypalmitoyl-[acyl-carrier protein] <=> trans-Hexadec-2-enoyl-[acp] + H2O (R04544, EC 4.2.1.59). Catalysed by 3-hydroxyacyl-[acyl-carrier protein] dehydratase / trans-2-decenoyl-[acyl-carrier protein] isomerase: J159_03781; 3-hydroxyacyl-[acyl-carrier-protein] dehydratase: J159_01552.
28) trans-Hexadec-2-enoyl-[acp] <=> Hexadecanoyl-[acp]. Hexadecanoyl-[acp] + NAD+ <=> trans-Hexadec-2-enoyl-[acp] + NADH + H+ (R04969, EC 1.3.1.9). Catalysed by enoyl-[acyl-carrier protein] reductase / trans-2-enoyl-CoA reductase (NAD+): J159_00254.

[Reaction sequence 2]
1) Palmitoyl-CoA <=> trans-Hexadec-2-enoyl-CoA. Palmitoyl-CoA + FAD <=> trans-Hexadec-2-enoyl-CoA + FADH2 (R01279, EC 1.3.99.-). Catalysed by acyl-CoA dehydrogenase: J159_03216.
2) trans-Hexadec-2-enoyl-CoA <=> (S)-3-Hydroxyhexadecanoyl-CoA. (S)-3-Hydroxyhexadecanoyl-CoA <=> trans-Hexadec-2-enoyl-CoA + H2O (R04738, EC 4.2.1.17). Catalysed by 3-hydroxyacyl-CoA dehydrogenase / enoyl-CoA hydratase / 3-hydroxybutyryl-CoA epimerase: J159_01458.
3) (S)-3-Hydroxyhexadecanoyl-CoA <=> 3-Oxopalmitoyl-CoA. (S)-3-Hydroxyhexadecanoyl-CoA + NAD+ <=> 3-Oxopalmitoyl-CoA + NADH + H+ (R04737, EC 1.1.1.35). Catalysed by 3-hydroxyacyl-CoA dehydrogenase / enoyl-CoA hydratase / 3-hydroxybutyryl-CoA epimerase: J159_01458; 3-hydroxyacyl-CoA dehydrogenase: J159_02160.
4) 3-Oxopalmitoyl-CoA <=> Tetradecanoyl-CoA + Acetyl-CoA. Tetradecanoyl-CoA + Acetyl-CoA <=> CoA + 3-Oxopalmitoyl-CoA (R03991, EC 2.3.1.16). Catalysed by acetyl-CoA acyltransferase: J159_02159.
5) Tetradecanoyl-CoA <=> trans-Tetradec-2-enoyl-CoA. Tetradecanoyl-CoA + FAD <=> trans-Tetradec-2-enoyl-CoA + FADH2 (R03990, EC 1.3.99.-). Catalysed by acyl-CoA dehydrogenase: J159_03216.
6) trans-Tetradec-2-enoyl-CoA <=> (S)-3-Hydroxytetradecanoyl-CoA. (S)-3-Hydroxytetradecanoyl-CoA <=> trans-Tetradec-2-enoyl-CoA + H2O (R04740, EC 4.2.1.17). Catalysed by 3-hydroxyacyl-CoA dehydrogenase / enoyl-CoA hydratase / 3-hydroxybutyryl-CoA epimerase: J159_01458.
7) (S)-3-Hydroxytetradecanoyl-CoA <=> 3-Oxotetradecanoyl-CoA. (S)-3-Hydroxytetradecanoyl-CoA + NAD+ <=> 3-Oxotetradecanoyl-CoA + NADH (R04739, EC 1.1.1.35). Catalysed by 3-hydroxyacyl-CoA dehydrogenase / enoyl-CoA hydratase / 3-hydroxybutyryl-CoA epimerase: J159_01458; 3-hydroxyacyl-CoA dehydrogenase: J159_02160.
8) 3-Oxotetradecanoyl-CoA <=> Lauroyl-CoA + Acetyl-CoA. Lauroyl-CoA + Acetyl-CoA <=> CoA + 3-Oxotetradecanoyl-CoA (R03858, EC 2.3.1.16). Catalysed by acetyl-CoA acyltransferase: J159_02159.
9) Lauroyl-CoA <=> 2-trans-Dodecenoyl-CoA. Lauroyl-CoA + FAD <=> 2-trans-Dodecenoyl-CoA + FADH2 (R03857, EC 1.3.99.-). Catalysed by acyl-CoA dehydrogenase: J159_03216.
10) 2-trans-Dodecenoyl-CoA <=> (S)-3-Hydroxydodecanoyl-CoA. (S)-3-Hydroxydodecanoyl-CoA <=> 2-trans-Dodecenoyl-CoA + H2O (R04170, EC 4.2.1.17). Catalysed by 3-hydroxyacyl-CoA dehydrogenase / enoyl-CoA hydratase / 3-hydroxybutyryl-CoA epimerase: J159_01458.
11) (S)-3-Hydroxydodecanoyl-CoA <=> 3-Oxododecanoyl-CoA. (S)-3-Hydroxydodecanoyl-CoA + NAD+ <=> 3-Oxododecanoyl-CoA + NADH + H+ (R04741, EC 1.1.1.35). Catalysed by 3-hydroxyacyl-CoA dehydrogenase / enoyl-CoA hydratase / 3-hydroxybutyryl-CoA epimerase: J159_01458; 3-hydroxyacyl-CoA dehydrogenase: J159_02160.
12) 3-Oxododecanoyl-CoA <=> Decanoyl-CoA + Acetyl-CoA. Decanoyl-CoA + Acetyl-CoA <=> CoA + 3-Oxododecanoyl-CoA (R04742, EC 2.3.1.16). Catalysed by acetyl-CoA acyltransferase: J159_02159.
13) Decanoyl-CoA <=> trans-Dec-2-enoyl-CoA. Decanoyl-CoA + FAD <=> trans-Dec-2-enoyl-CoA + FADH2 (R04754, EC 1.3.99.-). Catalysed by acyl-CoA dehydrogenase: J159_03216.
14) trans-Dec-2-enoyl-CoA <=> (S)-Hydroxydecanoyl-CoA. (S)-Hydroxydecanoyl-CoA <=> trans-Dec-2-enoyl-CoA + H2O (R04744, EC 4.2.1.17). Catalysed by 3-hydroxyacyl-CoA dehydrogenase / enoyl-CoA hydratase / 3-hydroxybutyryl-CoA epimerase: J159_01458.
15) (S)-Hydroxydecanoyl-CoA <=> 3-Oxodecanoyl-CoA. (S)-Hydroxydecanoyl-CoA + NAD+ <=> 3-Oxodecanoyl-CoA + NADH + H+ (R04743, EC 1.1.1.35). Catalysed by 3-hydroxyacyl-CoA dehydrogenase: J159_02160.
16) 3-Oxodecanoyl-CoA <=> Octanoyl-CoA + Acetyl-CoA. Octanoyl-CoA + Acetyl-CoA <=> CoA + 3-Oxodecanoyl-CoA (R03778, EC 2.3.1.16). Catalysed by acetyl-CoA acyltransferase: J159_02159.
17) Octanoyl-CoA <=> trans-Oct-2-enoyl-CoA. Octanoyl-CoA + FAD <=> trans-Oct-2-enoyl-CoA + FADH2 (R03777, EC 1.3.99.-). Catalysed by acyl-CoA dehydrogenase: J159_03216.
18) trans-Oct-2-enoyl-CoA <=> (S)-3-Hydroxyoctanoyl-CoA. (S)-3-Hydroxyoctanoyl-CoA <=> trans-Oct-2-enoyl-CoA + H2O (R04746, EC 4.2.1.17). Catalysed by 3-hydroxyacyl-CoA dehydrogenase / enoyl-CoA hydratase / 3-hydroxybutyryl-CoA epimerase: J159_01458.
19) (S)-3-Hydroxyoctanoyl-CoA <=> 3-Oxooctanoyl-CoA. (S)-3-Hydroxyoctanoyl-CoA + NAD+ <=> 3-Oxooctanoyl-CoA + NADH + H+ (R04745, EC 1.1.1.35). Catalysed by 3-hydroxyacyl-CoA dehydrogenase / enoyl-CoA hydratase / 3-hydroxybutyryl-CoA epimerase: J159_01458; 3-hydroxyacyl-CoA dehydrogenase: J159_02160.
20) 3-Oxooctanoyl-CoA <=> Hexanoyl-CoA + Acetyl-CoA. Hexanoyl-CoA + Acetyl-CoA <=> CoA + 3-Oxooctanoyl-CoA (R04747, EC 2.3.1.16). Catalysed by acetyl-CoA acyltransferase: J159_02159.
21) Hexanoyl-CoA <=> trans-Hex-2-enoyl-CoA. Hexanoyl-CoA + FAD <=> trans-Hex-2-enoyl-CoA + FADH2 (R04751, EC 1.3.99.-). Catalysed by acyl-CoA dehydrogenase: J159_03216.
22) trans-Hex-2-enoyl-CoA <=> (S)-Hydroxyhexanoyl-CoA. (S)-Hydroxyhexanoyl-CoA <=> trans-Hex-2-enoyl-CoA + H2O (R04749, EC 4.2.1.17). Catalysed by 3-hydroxyacyl-CoA dehydrogenase / enoyl-CoA hydratase / 3-hydroxybutyryl-CoA epimerase: J159_01458.
23) (S)-Hydroxyhexanoyl-CoA <=> 3-Oxohexanoyl-CoA. (S)-Hydroxyhexanoyl-CoA + NAD+ <=> 3-Oxohexanoyl-CoA + NADH + H+ (R04748, EC 1.1.1.35). Catalysed by 3-hydroxyacyl-CoA dehydrogenase / enoyl-CoA hydratase / 3-hydroxybutyryl-CoA epimerase: J159_01458; 3-hydroxyacyl-CoA dehydrogenase: J159_02160.
24) 3-Oxohexanoyl-CoA <=> Butanoyl-CoA + Acetyl-CoA. Acetyl-CoA + Butanoyl-CoA <=> CoA + 3-Oxohexanoyl-CoA (R01177, EC 2.3.1.16, 2.3.1.9). Catalysed by acetyl-CoA C-acetyltransferase: J159_00328, J159_01489; acetyl-CoA acyltransferase: J159_02159.
25) Butanoyl-CoA <=> Crotonoyl-CoA. Butanoyl-CoA + FAD <=> FADH2 + Crotonoyl-CoA (R01175, EC 1.3.99.-). Catalysed by acyl-CoA dehydrogenase: J159_03216.
26) Crotonoyl-CoA <=> (S)-3-Hydroxybutanoyl-CoA. (S)-3-Hydroxybutanoyl-CoA <=> Crotonoyl-CoA + H2O (R03026, EC 4.2.1.150, 4.2.1.17). Catalysed by short-chain-enoyl-CoA hydratase: J159_01732; 3-hydroxyacyl-CoA dehydrogenase / enoyl-CoA hydratase / 3-hydroxybutyryl-CoA epimerase: J159_01458.
27) (S)-3-Hydroxybutanoyl-CoA <=> Acetoacetyl-CoA. (S)-3-Hydroxybutanoyl-CoA + NAD+ <=> Acetoacetyl-CoA + NADH + H+ (R01975, EC 1.1.1.35). Catalysed by 3-hydroxyacyl-CoA dehydrogenase / enoyl-CoA hydratase / 3-hydroxybutyryl-CoA epimerase: J159_01458; 3-hydroxyacyl-CoA dehydrogenase: J159_02160.
28) Acetoacetyl-CoA <=> Acetyl-CoA. 2 Acetyl-CoA <=> CoA + Acetoacetyl-CoA (R00238, EC 2.3.1.16, 2.3.1.9). Catalysed by acetyl-CoA C-acetyltransferase: J159_00328, J159_01489; acetyl-CoA acyltransferase: J159_02159.

[Reaction sequence 3]
1) Acetyl-CoA + Oxaloacetate <=> Citrate. Citrate + CoA <=> Acetyl-CoA + H2O + Oxaloacetate (R00351, EC 2.3.3.1, 2.3.3.5). Catalysed by citrate synthase: J159_03548; 2-methylcitrate synthase: J159_01269.
2) Citrate <=> Isocitrate. Citrate <=> cis-Aconitate + H2O (R01325, EC 4.2.1.3). Catalysed by aconitate hydratase: J159_02026; aconitate hydratase 2 / 2-methylisocitrate dehydratase: J159_02029. Then: Isocitrate <=> cis-Aconitate + H2O (R01900, EC 4.2.1.3). Catalysed by aconitate hydratase: J159_02026; aconitate hydratase 2 / 2-methylisocitrate dehydratase: J159_02029. Alternatively: Citrate <=> Isocitrate (R01324, EC 4.2.1.3). Catalysed by aconitate hydratase: J159_02026; aconitate hydratase 2 / 2-methylisocitrate dehydratase: J159_02029.
3) Isocitrate <=> 2-Oxoglutarate. Isocitrate + NADP+ <=> Oxalosuccinate + NADPH + H+ (R01899, EC 1.1.1.42). Catalysed by isocitrate dehydrogenase: J159_03985. Then: Oxalosuccinate <=> 2-Oxoglutarate + CO2 (R00268, EC 1.1.1.42). Catalysed by isocitrate dehydrogenase: J159_03985. Alternatively: Isocitrate + NADP+ <=> 2-Oxoglutarate + CO2 + NADPH + H+ (R00267, EC 1.1.1.42). Catalysed by isocitrate dehydrogenase: J159_03985. Alternatively: Isocitrate + NAD+ <=> 2-Oxoglutarate + CO2 + NADH + H+ (R00709, EC 1.1.1.41). Catalysed by isocitrate dehydrogenase (NAD+): J159_01170.
4) 2-Oxoglutarate + Enzyme N6-(lipoyl)lysine => [Dihydrolipoyllysine-residue succinyltransferase] S-succinyldihydrolipoyllysine. 2-Oxoglutarate + Thiamin diphosphate <=> 3-Carboxy-1-hydroxypropyl-ThPP + CO2 (R00621, EC 1.2.4.2). Catalysed by 2-oxoglutarate dehydrogenase E1 component: J159_01683. Then: 3-Carboxy-1-hydroxypropyl-ThPP + Enzyme N6-(lipoyl)lysine <=> [Dihydrolipoyllysine-residue succinyltransferase] S-succinyldihydrolipoyllysine + Thiamin diphosphate (R03316, EC 1.2.4.2). Catalysed by 2-oxoglutarate dehydrogenase E1 component: J159_01683. Alternatively: 2-Oxoglutarate + Enzyme N6-(lipoyl)lysine <=> [Dihydrolipoyllysine-residue succinyltransferase] S-succinyldihydrolipoyllysine + CO2 (R01700, EC 1.2.4.2). Catalysed by 2-oxoglutarate dehydrogenase E1 component: J159_01683.
5) [Dihydrolipoyllysine-residue succinyltransferase] S-succinyldihydrolipoyllysine => Succinyl-CoA + Enzyme N6-(dihydrolipoyl)lysine. Succinyl-CoA + Enzyme N6-(dihydrolipoyl)lysine <=> CoA + [Dihydrolipoyllysine-residue succinyltransferase] S-succinyldihydrolipoyllysine (R02570, EC 2.3.1.61). Catalysed by 2-oxoglutarate dehydrogenase E2 component (dihydrolipoamide succinyltransferase): J159_01682.
6) Enzyme N6-(dihydrolipoyl)lysine <=> Enzyme N6-(lipoyl)lysine. Enzyme N6-(dihydrolipoyl)lysine + NAD+ <=> Enzyme N6-(lipoyl)lysine + NADH + H+ (R07618, EC 1.8.1.4). Catalysed by dihydrolipoyl dehydrogenase: J159_01681, J159_03816.
7) Succinyl-CoA <=> Succinate. ATP + Succinate + CoA <=> ADP + Orthophosphate + Succinyl-CoA (R00405, EC 6.2.1.5). Catalysed by succinyl-CoA synthetase alpha subunit: J159_03396; succinyl-CoA synthetase beta subunit: J159_03397.
8) Succinate <=> Fumarate. Quinone + Succinate <=> Hydroquinone + Fumarate (R02164, EC 1.3.5.1). Catalysed by succinate dehydrogenase flavoprotein subunit: J159_02224; succinate dehydrogenase iron-sulfur subunit: J159_02226; succinate dehydrogenase cytochrome b subunit: J159_02222; succinate dehydrogenase membrane anchor subunit: J159_02223.
9) Fumarate <=> (S)-Malate. (S)-Malate <=> Fumarate + H2O (R01082, EC 4.2.1.2). Catalysed by fumarate hydratase, class I: J159_01603; fumarate hydratase, class II: J159_01690.
10) (S)-Malate <=> Oxaloacetate. (S)-Malate + NAD+ <=> Oxaloacetate + NADH + H+ (R00342, EC 1.1.1.37). Catalysed by malate dehydrogenase: J159_01130.

[Reaction sequence 4 (genes listed for only part of it)]
1) GTP <=> Formamidopyrimidine nucleoside triphosphate. GTP + H2O <=> Formamidopyrimidine nucleoside triphosphate (R00428, EC 3.5.4.16). Catalysed by GTP cyclohydrolase IA: J159_04434; GTP cyclohydrolase IB: J159_01924.
2) Formamidopyrimidine nucleoside triphosphate <=> 2,5-Diaminopyrimidine nucleoside triphosphate. Formamidopyrimidine nucleoside triphosphate + H2O <=> 2,5-Diaminopyrimidine nucleoside triphosphate + Formate (R05046, EC 3.5.4.16). Catalysed by GTP cyclohydrolase IA: J159_04434; GTP cyclohydrolase IB: J159_01924.
3) 2,5-Diaminopyrimidine nucleoside triphosphate <=> 2,5-Diamino-6-(5'-triphosphoryl-3',4'-trihydroxy-2'-oxopentyl)-amino-4-oxopyrimidine (R05048, EC 3.5.4.16). Catalysed by GTP cyclohydrolase IA: J159_04434; GTP cyclohydrolase IB: J159_01924.
4) 2,5-Diamino-6-(5'-triphosphoryl-3',4'-trihydroxy-2'-oxopentyl)-amino-4-oxopyrimidine <=> 7,8-Dihydroneopterin 3'-triphosphate. 7,8-Dihydroneopterin 3'-triphosphate + H2O <=> 2,5-Diamino-6-(5'-triphosphoryl-3',4'-trihydroxy-2'-oxopentyl)-amino-4-oxopyrimidine (R04639, EC 3.5.4.16). Catalysed by GTP cyclohydrolase IA: J159_04434; GTP cyclohydrolase IB: J159_01924.
5) 7,8-Dihydroneopterin 3'-triphosphate <=> Dihydroneopterin phosphate. Reaction R04638. No gene is listed for this step.
6) Dihydroneopterin phosphate <=> 7,8-Dihydroneopterin. Reaction R04621. No gene is listed for this step.
* Alternative to steps 5-6: 7,8-Dihydroneopterin 3'-triphosphate <=> 7,8-Dihydroneopterin. 7,8-Dihydroneopterin 3'-triphosphate + 3 H2O <=> 7,8-Dihydroneopterin + 3 Orthophosphate (R04620, EC 3.1.3.1). Catalysed by alkaline phosphatase: J159_02924; alkaline phosphatase D: J159_04293, J159_04295.
7) 7,8-Dihydroneopterin <=> 6-(Hydroxymethyl)-7,8-dihydropterin. 7,8-Dihydroneopterin <=> Glycolaldehyde + 6-(Hydroxymethyl)-7,8-dihydropterin (R03504, EC 4.1.2.25). Catalysed by 7,8-dihydroneopterin aldolase/epimerase/oxygenase: J159_04021.
8) 6-(Hydroxymethyl)-7,8-dihydropterin <=> 6-Hydroxymethyl-7,8-dihydropterin diphosphate. ATP + 6-(Hydroxymethyl)-7,8-dihydropterin <=> AMP + 6-Hydroxymethyl-7,8-dihydropterin diphosphate (R03503, EC 2.7.6.3). Catalysed by 2-amino-4-hydroxy-6-hydroxymethyldihydropteridine diphosphokinase: J159_00804, J159_01929.
9) From the product of step 7: 6-(Hydroxymethyl)-7,8-dihydropterin <=> Dihydropteroate. 6-(Hydroxymethyl)-7,8-dihydropterin + 4-Aminobenzoate <=> Dihydropteroate + H2O (R03066, EC 2.5.1.15). Catalysed by dihydropteroate synthase: J159_01876.
10) From the product of step 8: 6-Hydroxymethyl-7,8-dihydropterin diphosphate <=> Dihydropteroate. 6-Hydroxymethyl-7,8-dihydropterin diphosphate + 4-Aminobenzoate <=> Diphosphate + Dihydropteroate (R03067, EC 2.5.1.15). Catalysed by dihydropteroate synthase: J159_01876.
11) Dihydropteroate <=> Dihydrofolate. ATP + Dihydropteroate + L-Glutamate <=> ADP + Orthophosphate + Dihydrofolate (R02237, EC 6.3.2.12, 6.3.2.17). Catalysed by dihydrofolate synthase / folylpolyglutamate synthase: J159_01151.
12) Dihydrofolate <=> Tetrahydrofolate. Tetrahydrofolate + NAD+ <=> Dihydrofolate + NADH + H+ (R00936, EC 1.5.1.3). Catalysed by dihydrofolate reductase: J159_00968. Alternatively: Tetrahydrofolate + NADP+ <=> Dihydrofolate + NADPH + H+ (R00939, EC 1.5.1.3). Catalysed by dihydrofolate reductase: J159_00968.

[Reaction sequence 5]
1) 5-Phospho-alpha-D-ribose 1-diphosphate + L-Glutamine <=> 5-Phosphoribosylamine. 5-Phosphoribosylamine + Diphosphate + L-Glutamate <=> L-Glutamine + 5-Phospho-alpha-D-ribose 1-diphosphate + H2O (R01072, EC 2.4.2.14). Catalysed by amidophosphoribosyltransferase: J159_01154.
2) 5-Phosphoribosylamine <=> 5'-Phosphoribosylglycinamide. ATP + 5-Phosphoribosylamine + Glycine <=> ADP + Orthophosphate + 5'-Phosphoribosylglycinamide (R04144, EC 6.3.4.13). Catalysed by phosphoribosylamine---glycine ligase: J159_00629.
3) 5'-Phosphoribosylglycinamide <=> 5'-Phosphoribosyl-N-formylglycinamide. 10-Formyltetrahydrofolate + 5'-Phosphoribosylglycinamide <=> Tetrahydrofolate + 5'-Phosphoribosyl-N-formylglycinamide (R04325, EC 2.1.2.2). Catalysed by phosphoribosylglycinamide formyltransferase 1: J159_03121. Alternatively: Formate + ATP + 5'-Phosphoribosylglycinamide <=> ADP + Orthophosphate + 5'-Phosphoribosyl-N-formylglycinamide (R06974, EC 6.3.1.21). Catalysed by phosphoribosylglycinamide formyltransferase 2: J159_01375.
4) 5'-Phosphoribosyl-N-formylglycinamide <=> 2-(Formamido)-N1-(5'-phosphoribosyl)acetamidine. ATP + 5'-Phosphoribosyl-N-formylglycinamide + L-Glutamine + H2O <=> ADP + Orthophosphate + 2-(Formamido)-N1-(5'-phosphoribosyl)acetamidine + L-Glutamate (R04463, EC 6.3.5.3). Catalysed by phosphoribosylformylglycinamidine synthase: J159_03706.
5) 2-(Formamido)-N1-(5'-phosphoribosyl)acetamidine <=> Aminoimidazole ribotide. ATP + 2-(Formamido)-N1-(5'-phosphoribosyl)acetamidine <=> ADP + Orthophosphate + Aminoimidazole ribotide (R04208, EC 6.3.3.1). Catalysed by phosphoribosylformylglycinamidine cyclo-ligase: J159_03119.
6) Aminoimidazole ribotide <=> 5-Carboxyamino-1-(5-phospho-D-ribosyl)imidazole. ATP + Aminoimidazole ribotide + HCO3- <=> ADP + Orthophosphate + 5-Carboxyamino-1-(5-phospho-D-ribosyl)imidazole (R07404, EC 6.3.4.18). Catalysed by 5-(carboxyamino)imidazole ribonucleotide synthase: J159_02841.
7) 5-Carboxyamino-1-(5-phospho-D-ribosyl)imidazole <=> 1-(5-Phospho-D-ribosyl)-5-amino-4-imidazolecarboxylate (R07405, EC 5.4.99.18). Catalysed by 5-(carboxyamino)imidazole ribonucleotide mutase: J159_02842.
8) 1-(5-Phospho-D-ribosyl)-5-amino-4-imidazolecarboxylate <=> 1-(5'-Phosphoribosyl)-5-amino-4-(N-succinocarboxamide)-imidazole. ATP + 1-(5-Phospho-D-ribosyl)-5-amino-4-imidazolecarboxylate + L-Aspartate <=> ADP + Orthophosphate + 1-(5'-Phosphoribosyl)-5-amino-4-(N-succinocarboxamide)-imidazole (R04591, EC 6.3.2.6). Catalysed by phosphoribosylaminoimidazole-succinocarboxamide synthase: J159_00590.
9) 1-(5'-Phosphoribosyl)-5-amino-4-(N-succinocarboxamide)-imidazole <=> 1-(5'-Phosphoribosyl)-5-amino-4-imidazolecarboxamide. 1-(5'-Phosphoribosyl)-5-amino-4-(N-succinocarboxamide)-imidazole <=> Fumarate + 1-(5'-Phosphoribosyl)-5-amino-4-imidazolecarboxamide (R04559, EC 4.3.2.2). Catalysed by adenylosuccinate lyase: J159_01687.
10) 1-(5'-Phosphoribosyl)-5-amino-4-imidazolecarboxamide <=> 1-(5'-Phosphoribosyl)-5-formamido-4-imidazolecarboxamide. 10-Formyltetrahydrofolate + 1-(5'-Phosphoribosyl)-5-amino-4-imidazolecarboxamide <=> Tetrahydrofolate + 1-(5'-Phosphoribosyl)-5-formamido-4-imidazolecarboxamide (R04560, EC 2.1.2.3). Catalysed by phosphoribosylaminoimidazolecarboxamide formyltransferase / IMP cyclohydrolase: J159_00631.
11) 1-(5'-Phosphoribosyl)-5-formamido-4-imidazolecarboxamide <=> IMP. IMP + H2O <=> 1-(5'-Phosphoribosyl)-5-formamido-4-imidazolecarboxamide (R01127, EC 3.5.4.10). Catalysed by phosphoribosylaminoimidazolecarboxamide formyltransferase / IMP cyclohydrolase: J159_00631.

[Reaction sequence 6]
1) beta-D-Glucose 6-phosphate <=> D-Glucono-1,5-lactone 6-phosphate. beta-D-Glucose 6-phosphate + NADP+ <=> D-Glucono-1,5-lactone 6-phosphate + NADPH + H+ (R02736, EC 1.1.1.363, 1.1.1.49). Catalysed by glucose-6-phosphate 1-dehydrogenase: J159_02218, J159_04208. Alternatively: beta-D-Glucose 6-phosphate + NAD+ <=> D-Glucono-1,5-lactone 6-phosphate + NADH + H+ (R10907, EC 1.1.1.363). Catalysed by glucose-6-phosphate 1-dehydrogenase: J159_02218, J159_04208.
2) D-Glucono-1,5-lactone 6-phosphate <=> 6-Phospho-D-gluconate. D-Glucono-1,5-lactone 6-phosphate + H2O <=> 6-Phospho-D-gluconate (R02035, EC 3.1.1.31). Catalysed by 6-phosphogluconolactonase: J159_02216.
3) 6-Phospho-D-gluconate <=> D-Ribulose 5-phosphate. 6-Phospho-D-gluconate + NADP+ <=> D-Ribulose 5-phosphate + CO2 + NADPH + H+ (R01528, EC 1.1.1.44). Catalysed by 6-phosphogluconate dehydrogenase: J159_00798. Alternatively: 6-Phospho-D-gluconate + NAD+ <=> D-Ribulose 5-phosphate + CO2 + NADH + H+ (R10221, EC 1.1.1.343). Catalysed by 6-phosphogluconate dehydrogenase: J159_00798.
4) D-Ribulose 5-phosphate <=> D-Xylulose 5-phosphate (R01529, EC 5.1.3.1). Catalysed by ribulose-phosphate 3-epimerase: J159_00593.
5) From the product of step 3: D-Ribulose 5-phosphate <=> D-Ribose 5-phosphate. D-Ribose 5-phosphate <=> D-Ribulose 5-phosphate (R01056, EC 5.3.1.6). Catalysed by ribose 5-phosphate isomerase A: J159_03572; ribose 5-phosphate isomerase B: J159_00284.
6) D-Ribose 5-phosphate + D-Xylulose 5-phosphate <=> Sedoheptulose 7-phosphate + D-Glyceraldehyde 3-phosphate. Sedoheptulose 7-phosphate + D-Glyceraldehyde 3-phosphate <=> D-Ribose 5-phosphate + D-Xylulose 5-phosphate (R01641, EC 2.2.1.1). Catalysed by transketolase: J159_03531.
7) Sedoheptulose 7-phosphate + D-Glyceraldehyde 3-phosphate <=> D-Erythrose 4-phosphate + D-Fructose 6-phosphate (R08575, EC 2.2.1.2). Catalysed by transaldolase: J159_01026.
8) D-Erythrose 4-phosphate + D-Xylulose 5-phosphate <=> D-Fructose 6-phosphate + D-Glyceraldehyde 3-phosphate. D-Fructose 6-phosphate + D-Glyceraldehyde 3-phosphate <=> D-Erythrose 4-phosphate + D-Xylulose 5-phosphate (R01067, EC 2.2.1.1). Catalysed by transketolase: J159_03531.
9) D-Fructose 6-phosphate <=> alpha-D-Glucose 6-phosphate. alpha-D-Glucose 6-phosphate <=> D-Fructose 6-phosphate (R13199, EC 5.3.1.9). Catalysed by glucose-6-phosphate isomerase: J159_01933.
10) alpha-D-Glucose 6-phosphate <=> beta-D-Glucose 6-phosphate (R02739, EC 5.1.3.15, 5.3.1.9). Catalysed by glucose-6-phosphate 1-epimerase: J159_04427; glucose-6-phosphate isomerase: J159_01933.

[Reaction sequence 7]
1) Pyruvate <=> (S)-2-Acetolactate. (S)-2-Acetolactate + CO2 <=> 2 Pyruvate (R00226, EC 2.2.1.6). Catalysed by acetolactate synthase I/II/III large subunit: J159_03612; acetolactate synthase II small subunit: J159_03613.
2) (S)-2-Acetolactate <=> 3-Hydroxy-3-methyl-2-oxobutanoic acid (R05071, EC 1.1.1.86). Catalysed by ketol-acid reductoisomerase: J159_03611.
3) 3-Hydroxy-3-methyl-2-oxobutanoic acid => (R)-2,3-Dihydroxy-3-methylbutanoate. (R)-2,3-Dihydroxy-3-methylbutanoate + NADP+ <=> 3-Hydroxy-3-methyl-2-oxobutanoic acid + NADPH + H+ (R04440, EC 1.1.1.86). Catalysed by ketol-acid reductoisomerase: J159_03611.

Name of this pathway: Metabolic pathways - Xanthomonas citri pv. citri UI7
KEGG pathway xcu01100
Class: Pathway map
